Slophii42_110 (maureencarey/paradigm): Butanoate metabolism
Organism: an organism or community that the file does not name
3 reactions and 1 gene.
The model file names no subsystems; reactions are grouped by the subsystem or pathway that their identifiers have in BiGG, VMH, KEGG or MetaCyc, so a group may be only a fragment of its pathway.

1. Acetoin dehydrogenase
   R Acetoin + NADP+ => Diacetyl + H+ + NADPH  (cytosol)
   Genes: SLOPH_1643-t26_1-p1

2. Acetoin dehydrogenase, EC 1.1.1.303
   R Acetoin + NAD+ => Diacetyl + H+ + NADH  (cytosol)
   Genes: SLOPH_1643-t26_1-p1

3. HCO3 equilibration reaction, EC 4.2.1.1
   CO2 + H2O => H+ + Bicarbonate  (cytosol)